One subsystem of SRR9274972.asm1 (Gibbons-Lab/2021_microbiome_course_data), a genome-scale metabolic model of an organism or community that the file does not name: 3 reactions and 5 genes.
The model file names no subsystems; reactions are grouped by the subsystem or pathway that their identifiers have in BiGG, VMH, KEGG or MetaCyc, so a group may be only a fragment of its pathway.

1. Acetyl-CoA carboxylase, EC 6.4.1.2
   Acetyl-CoA + ATP + Bicarbonate → ADP + H+ + Malonyl CoA + Phosphate  (cytosol)
   Genes: k141_28_315 or k141_28_385 or k141_28_386 or (k141_28_315 and k141_28_316) or (k141_28_316 and k141_28_386) or (k141_28_385 and k141_28_386)
   Rhea 11308, 11309; KEGG R00742; MetaNetX MNXR95219

2. Malonyl-CoA-ACP transacylase, EC 2.3.1.-, 2.3.1.0, 2.3.1.39, 2.3.1.85, 2.3.1.86
   Acyl carrier protein + Malonyl CoA ⇌ CoA + Malonyl-[acyl-carrier protein]  (cytosol)
   Genes: k141_28_384
   KEGG R01626; MetaNetX MNXR101421

3. Acyl-CoA dehydrogenase (decanoyl-CoA), EC 1.3.99.3
   Decanoyl-CoA (n-C10:0CoA) + FAD ⇌ Trans-Dec-2-enoyl-CoA + FADH2  (cytosol)
   MetaNetX MNXR95298

Subsystem: Membrane Lipid Metabolism